Dyadobacter_sp_SG02 (AuReMe/HoloInteract): pyrimidine deoxyribonucleotides de novo biosynthesis I
Organism: Dyadobacter sp. SG02
7 reactions and 6 genes.

1. ribonucleoside-diphosphate reductase subunit alpha (CDPREDUCT-RXN)
   CDP + a reduced thioredoxin → dCDP + an oxidized thioredoxin + H2O  (cytosol)
   Genes: (BMW93_RS22265) or (BMW93_RS29165) or (BMW93_RS22385)

2. nucleoside-diphosphate kinase (DCDPKIN-RXN)
   ATP + dCDP → ADP + dCTP  (cytosol)
   Genes: BMW93_RS19475

3. nucleoside-diphosphate kinase (DTDPKIN-RXN)
   ATP + dTDP → dTTP + ADP  (cytosol)
   Genes: BMW93_RS19475

4. ribonucleoside-diphosphate reductase subunit alpha (UDPREDUCT-RXN)
   UDP + a reduced thioredoxin → dUDP + an oxidized thioredoxin + H2O  (cytosol)
   Genes: (BMW93_RS22265) or (BMW93_RS29165) or (BMW93_RS22385)

5. nucleoside-diphosphate kinase (DUDPKIN-RXN)
   ATP + dUDP → ADP + dUTP  (cytosol)
   Genes: BMW93_RS19475

6. nucleoside triphosphate pyrophosphohydrolase (DUTP-PYROP-RXN)
   dUTP + H2O → H+ + dUMP + diphosphate  (cytosol)
   Genes: BMW93_RS19800

7. thymidylate synthase (THYMIDYLATESYN-RXN)
   a 5,10-methylenetetrahydrofolate + dUMP → dTMP + a 7,8-dihydrofolate  (cytosol)
   Genes: BMW93_RS02375